One subsystem of Model Exported from COBRA Toolbox (emilpaulitz/PCM), a genome-scale metabolic model of an organism or community that the file does not name: 11 reactions and 18 genes.

1. 2-phospho-D-glycerate hydro-lyase (phosphoenolpyruvate-forming), EC 4.2.1.11
   2-Phosphoglycerate <=> H2O, water + Phosphoenolpyruvate  (chloroplast)
   Genes: ATYo_0_1G66420

2. D-Fructose-1,6-bisphosphate 1-phosphohydrolase, EC 3.1.3.11
   H2O, water + Fructose 1,6-bisphosphate => Orthophosphate + 2 H+, proton + D-Fructose 6-phosphate  (chloroplast)
   Genes: ATYo_0_3G49160

3. ATP:D-fructose-6-phosphate 1-phosphotransferase, EC 2.7.1.11
   Adenosine 5-triphosphate + H+, proton + D-Fructose 6-phosphate => Adenosine 5-diphosphate + Fructose 1,6-bisphosphate  (chloroplast)
   Genes: ATYo_0_2G21980 or ATYo_0_5G60240

4. ATP:3-phospho-D-glycerate 1-phosphotransferase, EC 2.7.2.3
   Adenosine 5-triphosphate + 3-Phosphoglycerate <=> Adenosine 5-diphosphate + 3-Phospho-D-glyceroyl phosphate  (chloroplast)
   Genes: ATYo_0_1G51650 or ATYo_0_3G21610

5. Pyr kinase, EC 2.7.1.40
   Adenosine 5-diphosphate + Phosphoenolpyruvate + H+, proton => Adenosine 5-triphosphate + Pyruvate  (chloroplast)
   Genes: (ATYo_0_1G39180 and ATYo_0_3G32130) or (ATYo_0_3G32130 and ATYo_0_5G51760)

6. ATP:pyruvate,water phosphotransferase, EC 2.7.9.2
   H2O, water + Adenosine 5-triphosphate + Pyruvate => Orthophosphate + Adenosine 5-monophosphate + Phosphoenolpyruvate + 2 H+, proton  (chloroplast)
   Note: Evidence and GPR from Uniprot or BRENDA

7. D-glyceraldehyde-3-phosphate:NAD+ oxidoreductase (phosphorylating), EC 1.2.1.12, 1.2.1.59
   NAD+ + Orthophosphate + Glyceraldehyde 3-phosphate <=> NADH + H+, proton + 3-Phospho-D-glyceroyl phosphate  (chloroplast)
   Genes: ATYo_0_1G25310 or ATYo_0_1G71650

8. D-fructose-1,6-bisphosphate D-glyceraldehyde-3-phosphate-lyase (glycerone-phosphate-forming), EC 4.1.2.13
   Fructose 1,6-bisphosphate <=> 4 H+, proton + glycerone phosphate + Glyceraldehyde 3-phosphate  (chloroplast)
   Genes: ATYo_0_2G10100 or ATYo_0_2G21000 or ATYo_0_4G46330

9. D-glyceraldehyde-3-phosphate aldose-ketose-isomerase, EC 5.3.1.1
   Glyceraldehyde 3-phosphate <=> glycerone phosphate  (chloroplast)
   Genes: ATYo_0_2G20830

10. alpha-D-Glucose 6-phosphate ketol-isomerase, EC 5.3.1.9
   alpha-D-Glucose 6-phosphate <=> D-Fructose 6-phosphate  (chloroplast)
   Genes: ATYo_0_4G31890

11. D-phosphoglycerate 2,3-phosphomutase, EC 5.4.2.11, 5.4.2.12
   2-Phosphoglycerate <=> 3-Phosphoglycerate  (chloroplast)
   Genes: ATYo_0_1G30790 or ATYo_0_1G70230

Subsystem: MetaCyc:glycolysis I (from glucose 6-phosphate)